Microbial metabolism in diverse environments - Klebsiella pneumoniae subsp. pneumoniae KPNIH29 (part 1 of 3)
KEGG pathway kpv01120
Organism: Klebsiella pneumoniae subsp. pneumoniae KPNIH29 (Prokaryotes > Bacteria > Enterobacteria > Klebsiella)
Projected from a reference pathway through KEGG orthologs, so not all of it need apply to this organism.
Only part of this genome's gene assignments is listed here.
Class: Pathway map

Pentose phosphate pathway (Pentose phosphate cycle) (module M00004, complete in this genome)
1) beta-D-Glucose 6-phosphate <=> D-Glucono-1,5-lactone 6-phosphate. beta-D-Glucose 6-phosphate + NADP+ <=> D-Glucono-1,5-lactone 6-phosphate + NADPH + H+ (R02736, EC 1.1.1.363, 1.1.1.49). Catalysed by glucose-6-phosphate 1-dehydrogenase: KPNIH29_16835. Alternatively: beta-D-Glucose 6-phosphate + NAD+ <=> D-Glucono-1,5-lactone 6-phosphate + NADH + H+ (R10907, EC 1.1.1.363). Catalysed by glucose-6-phosphate 1-dehydrogenase: KPNIH29_16835.
2) D-Glucono-1,5-lactone 6-phosphate <=> 6-Phospho-D-gluconate. D-Glucono-1,5-lactone 6-phosphate + H2O <=> 6-Phospho-D-gluconate (R02035, EC 3.1.1.31). Catalysed by 6-phosphogluconolactonase: KPNIH29_08245.
3) 6-Phospho-D-gluconate <=> D-Ribulose 5-phosphate. 6-Phospho-D-gluconate + NADP+ <=> D-Ribulose 5-phosphate + CO2 + NADPH + H+ (R01528, EC 1.1.1.44). Catalysed by 6-phosphogluconate dehydrogenase: KPNIH29_17785. Alternatively: 6-Phospho-D-gluconate + NAD+ <=> D-Ribulose 5-phosphate + CO2 + NADH + H+ (R10221, EC 1.1.1.343). Catalysed by 6-phosphogluconate dehydrogenase: KPNIH29_17785.
4) D-Ribulose 5-phosphate <=> D-Xylulose 5-phosphate (R01529, EC 5.1.3.1). Catalysed by ribulose-phosphate 3-epimerase: KPNIH29_24305.
5) From the product of step 3: D-Ribulose 5-phosphate <=> D-Ribose 5-phosphate. D-Ribose 5-phosphate <=> D-Ribulose 5-phosphate (R01056, EC 5.3.1.6). Catalysed by ribose 5-phosphate isomerase A: KPNIH29_22225; ribose 5-phosphate isomerase B: KPNIH29_10020.
6) D-Ribose 5-phosphate + D-Xylulose 5-phosphate <=> Sedoheptulose 7-phosphate + D-Glyceraldehyde 3-phosphate. Sedoheptulose 7-phosphate + D-Glyceraldehyde 3-phosphate <=> D-Ribose 5-phosphate + D-Xylulose 5-phosphate (R01641, EC 2.2.1.1). Catalysed by transketolase: KPNIH29_07300, KPNIH29_07305, KPNIH29_08515, KPNIH29_08520, KPNIH29_10030, KPNIH29_19360, KPNIH29_22270.
7) Sedoheptulose 7-phosphate + D-Glyceraldehyde 3-phosphate <=> D-Erythrose 4-phosphate + D-Fructose 6-phosphate (R08575, EC 2.2.1.2). Catalysed by transaldolase: KPNIH29_03890, KPNIH29_10025, KPNIH29_19355.
8) D-Erythrose 4-phosphate + D-Xylulose 5-phosphate <=> D-Fructose 6-phosphate + D-Glyceraldehyde 3-phosphate. D-Fructose 6-phosphate + D-Glyceraldehyde 3-phosphate <=> D-Erythrose 4-phosphate + D-Xylulose 5-phosphate (R01067, EC 2.2.1.1). Catalysed by transketolase: KPNIH29_07300, KPNIH29_07305, KPNIH29_08515, KPNIH29_08520, KPNIH29_10030, KPNIH29_19360, KPNIH29_22270.
9) D-Fructose 6-phosphate <=> alpha-D-Glucose 6-phosphate. alpha-D-Glucose 6-phosphate <=> D-Fructose 6-phosphate (R13199, EC 5.3.1.9). Catalysed by glucose-6-phosphate isomerase: pgi (KPNIH29_01315).
10) alpha-D-Glucose 6-phosphate <=> beta-D-Glucose 6-phosphate (R02739, EC 5.1.3.15, 5.3.1.9). Catalysed by glucose-6-phosphate 1-epimerase: KPNIH29_10685; glucose-6-phosphate isomerase: pgi.

Phenylacetate degradation, phenylaxetate => acetyl-CoA/succinyl-CoA (module M00878, complete in this genome)
1) Phenylacetic acid <=> Phenylacetyl-CoA. ATP + Phenylacetic acid + CoA <=> AMP + Diphosphate + Phenylacetyl-CoA (R02539, EC 6.2.1.30). Catalysed by phenylacetate-CoA ligase: KPNIH29_11825.
2) Phenylacetyl-CoA <=> 2-(1,2-Epoxy-1,2-dihydrophenyl)acetyl-CoA. Phenylacetyl-CoA + Oxygen + NADPH + H+ <=> 2-(1,2-Epoxy-1,2-dihydrophenyl)acetyl-CoA + H2O + NADP+ (R09838, EC 1.14.13.149). Catalysed by ring-1,2-phenylacetyl-CoA epoxidase subunit PaaA: paaA (KPNIH29_11775); ring-1,2-phenylacetyl-CoA epoxidase subunit PaaB: paaB (KPNIH29_11780); ring-1,2-phenylacetyl-CoA epoxidase subunit PaaC: KPNIH29_11785; ring-1,2-phenylacetyl-CoA epoxidase subunit PaaD: KPNIH29_11790; ring-1,2-phenylacetyl-CoA epoxidase subunit PaaE: KPNIH29_11795.
3) 2-(1,2-Epoxy-1,2-dihydrophenyl)acetyl-CoA <=> 2-Oxepin-2(3H)-ylideneacetyl-CoA (R09837, EC 5.3.3.18). Catalysed by 2-(1,2-epoxy-1,2-dihydrophenyl)acetyl-CoA isomerase: KPNIH29_11805.
4) 2-Oxepin-2(3H)-ylideneacetyl-CoA <=> 3-Oxo-5,6-dehydrosuberyl-CoA semialdehyde. 2-Oxepin-2(3H)-ylideneacetyl-CoA + H2O <=> 3-Oxo-5,6-dehydrosuberyl-CoA semialdehyde (R09836, EC 3.3.2.12). Catalysed by oxepin-CoA hydrolase / 3-oxo-5,6-dehydrosuberyl-CoA semialdehyde dehydrogenase: KPNIH29_11770.
5) 3-Oxo-5,6-dehydrosuberyl-CoA semialdehyde <=> 3-Oxo-5,6-dehydrosuberyl-CoA. 3-Oxo-5,6-dehydrosuberyl-CoA semialdehyde + NADP+ + H2O <=> 3-Oxo-5,6-dehydrosuberyl-CoA + NADPH + H+ (R09820, EC 1.2.1.91). Catalysed by oxepin-CoA hydrolase / 3-oxo-5,6-dehydrosuberyl-CoA semialdehyde dehydrogenase: KPNIH29_11770.
6) 3-Oxo-5,6-dehydrosuberyl-CoA <=> 5-Carboxy-2-pentenoyl-CoA. 3-Oxo-5,6-dehydrosuberyl-CoA + CoA <=> 5-Carboxy-2-pentenoyl-CoA + Acetyl-CoA (R09839, EC 2.3.1.223). Catalysed by 3-oxo-5,6-didehydrosuberyl-CoA/3-oxoadipyl-CoA thiolase: KPNIH29_11820; 2-(1,2-epoxy-1,2-dihydrophenyl)acetyl-CoA isomerase: KPNIH29_11805.
7) 5-Carboxy-2-pentenoyl-CoA <=> (3S)-3-Hydroxyadipyl-CoA. 5-Carboxy-2-pentenoyl-CoA + H2O <=> (3S)-3-Hydroxyadipyl-CoA (R06942, EC 4.2.1.17). Catalysed by enoyl-CoA hydratase: KPNIH29_11800; 3-hydroxyacyl-CoA dehydrogenase / enoyl-CoA hydratase / 3-hydroxybutyryl-CoA epimerase: fadJ (KPNIH29_18930); 3-hydroxyacyl-CoA dehydrogenase / enoyl-CoA hydratase / 3-hydroxybutyryl-CoA epimerase / enoyl-CoA isomerase: fadB (KPNIH29_00975).
8) (3S)-3-Hydroxyadipyl-CoA <=> 3-Oxoadipyl-CoA. (3S)-3-Hydroxyadipyl-CoA + NAD+ <=> 3-Oxoadipyl-CoA + NADH + H+ (R06941, EC 1.1.1.157, 1.1.1.35). Catalysed by 3-hydroxybutyryl-CoA dehydrogenase: KPNIH29_11810, KPNIH29_15195; 3-hydroxyacyl-CoA dehydrogenase / enoyl-CoA hydratase / 3-hydroxybutyryl-CoA epimerase: fadJ; 3-hydroxyacyl-CoA dehydrogenase / enoyl-CoA hydratase / 3-hydroxybutyryl-CoA epimerase / enoyl-CoA isomerase: fadB.
9) 3-Oxoadipyl-CoA <=> Succinyl-CoA. Succinyl-CoA + Acetyl-CoA <=> CoA + 3-Oxoadipyl-CoA (R00829, EC 2.3.1.16, 2.3.1.174). Catalysed by acetyl-CoA acyltransferase: fadA (KPNIH29_00970), fadI (KPNIH29_18935); 3-oxo-5,6-didehydrosuberyl-CoA/3-oxoadipyl-CoA thiolase: KPNIH29_11820; 3-oxoadipyl-CoA thiolase: KPNIH29_12410.

Trans-cinnamate degradation, trans-cinnamate => acetyl-CoA (module M00545, complete in this genome)
1) trans-Cinnamate <=> cis-3-(3-Carboxyethenyl)-3,5-cyclohexadiene-1,2-diol. trans-Cinnamate + Oxygen + NADH + H+ <=> cis-3-(3-Carboxyethenyl)-3,5-cyclohexadiene-1,2-diol + NAD+ (R06783, EC 1.14.12.19). Catalysed by 3-phenylpropionate/trans-cinnamate dioxygenase ferredoxin reductase component: KPNIH29_19740, KPNIH29_22320; 3-phenylpropionate/trans-cinnamate dioxygenase subunit alpha: KPNIH29_19720; 3-phenylpropionate/trans-cinnamate dioxygenase subunit beta: KPNIH29_19725; 3-phenylpropionate/trans-cinnamate dioxygenase ferredoxin component: KPNIH29_19730.
2) cis-3-(3-Carboxyethenyl)-3,5-cyclohexadiene-1,2-diol <=> trans-2,3-Dihydroxycinnamate. cis-3-(3-Carboxyethenyl)-3,5-cyclohexadiene-1,2-diol + NAD+ <=> trans-2,3-Dihydroxycinnamate + NADH + H+ (R06785, EC 1.3.1.87). Catalysed by 2,3-dihydroxy-2,3-dihydrophenylpropionate dehydrogenase: KPNIH29_19735.
3) From the substrate of step 1: trans-Cinnamate => trans-3-Hydroxycinnamate. Reaction R06781.
4) trans-3-Hydroxycinnamate <=> trans-2,3-Dihydroxycinnamate. trans-3-Hydroxycinnamate + Oxygen + NADH + H+ <=> trans-2,3-Dihydroxycinnamate + H2O + NAD+ (R06787, EC 1.14.13.127). Catalysed by 3-(3-hydroxy-phenyl)propionate hydroxylase: mhpA (KPNIH29_15525).
5) trans-2,3-Dihydroxycinnamate <=> 2-Hydroxy-6-ketononatrienedioate. trans-2,3-Dihydroxycinnamate + Oxygen <=> 2-Hydroxy-6-ketononatrienedioate (R06788, EC 1.13.11.16). Catalysed by 2,3-dihydroxyphenylpropionate 1,2-dioxygenase: mhpB (KPNIH29_15520).
6) 2-Hydroxy-6-ketononatrienedioate <=> 2-Hydroxy-2,4-pentadienoate. 2-Hydroxy-6-ketononatrienedioate + H2O <=> 2-Hydroxy-2,4-pentadienoate + Fumarate (R06789, EC 3.7.1.14). Catalysed by 2-hydroxy-6-oxonona-2,4-dienedioate hydrolase: KPNIH29_15515.
7) 2-Hydroxy-2,4-pentadienoate <=> 4-Hydroxy-2-oxopentanoate. 2-Hydroxy-2,4-pentadienoate + H2O <=> 4-Hydroxy-2-oxopentanoate (R02601, EC 4.2.1.80). Catalysed by 2-keto-4-pentenoate hydratase: KPNIH29_15510.
8) 4-Hydroxy-2-oxopentanoate <=> Acetaldehyde. Acetaldehyde + Pyruvate <=> 4-Hydroxy-2-oxopentanoate (R00750, EC 4.1.3.39). Catalysed by 4-hydroxy 2-oxovalerate aldolase: KPNIH29_15500.
9) Acetaldehyde <=> Acetyl-CoA. Acetaldehyde + CoA + NAD+ <=> Acetyl-CoA + NADH + H+ (R00228, EC 1.2.1.10). Catalysed by acetaldehyde dehydrogenase / alcohol dehydrogenase: KPNIH29_15955; acetaldehyde dehydrogenase: KPNIH29_15505.

Benzoate degradation, benzoate => catechol / methylbenzoate => methylcatechol (module M00551, complete in this genome)
1) Benzoate <=> (1R,6S)-1,6-Dihydroxycyclohexa-2,4-diene-1-carboxylate. Benzoate + NADH + H+ + Oxygen <=> (1R,6S)-1,6-Dihydroxycyclohexa-2,4-diene-1-carboxylate + NAD+ (R05621, EC 1.14.12.10). Catalysed by benzoate/toluate 1,2-dioxygenase subunit alpha: KPNIH29_14255; benzoate/toluate 1,2-dioxygenase subunit beta: KPNIH29_14250; benzoate/toluate 1,2-dioxygenase reductase component: KPNIH29_14245.
2) (1R,6S)-1,6-Dihydroxycyclohexa-2,4-diene-1-carboxylate <=> Catechol. (1R,6S)-1,6-Dihydroxycyclohexa-2,4-diene-1-carboxylate + NAD+ <=> Catechol + NADH + CO2 + H+ (R00813, EC 1.3.1.25). Catalysed by dihydroxycyclohexadiene carboxylate dehydrogenase: benD (KPNIH29_14240).
3) New starting compound: Toluate <=> cis-1,2-Dihydroxy-4-methylcyclohexa-3,5-diene-1-carboxylate. Toluate + Oxygen + NADH + H+ <=> cis-1,2-Dihydroxy-4-methylcyclohexa-3,5-diene-1-carboxylate + NAD+ (R05290, EC 1.14.12.-). Catalysed by benzoate/toluate 1,2-dioxygenase subunit alpha: KPNIH29_14255; benzoate/toluate 1,2-dioxygenase subunit beta: KPNIH29_14250; benzoate/toluate 1,2-dioxygenase reductase component: KPNIH29_14245.
4) cis-1,2-Dihydroxy-4-methylcyclohexa-3,5-diene-1-carboxylate <=> 4-Methylcatechol. cis-1,2-Dihydroxy-4-methylcyclohexa-3,5-diene-1-carboxylate + NAD+ <=> 4-Methylcatechol + CO2 + NADH + H+ (R05292, EC 1.3.1.67). Catalysed by dihydroxycyclohexadiene carboxylate dehydrogenase: benD.
5) New starting compound: o-Toluate <=> 1,2-Dihydroxy-6-methylcyclohexa-3,5-dienecarboxylate. o-Toluate + Oxygen + NADH + H+ <=> 1,2-Dihydroxy-6-methylcyclohexa-3,5-dienecarboxylate + NAD+ (R05428, EC 1.14.12.-). Catalysed by benzoate/toluate 1,2-dioxygenase subunit alpha: KPNIH29_14255; benzoate/toluate 1,2-dioxygenase subunit beta: KPNIH29_14250; benzoate/toluate 1,2-dioxygenase reductase component: KPNIH29_14245.
6) 1,2-Dihydroxy-6-methylcyclohexa-3,5-dienecarboxylate <=> 2,3-Dihydroxytoluene. 1,2-Dihydroxy-6-methylcyclohexa-3,5-dienecarboxylate + NAD+ <=> 2,3-Dihydroxytoluene + NADH + CO2 + H+ (R05314, EC 1.3.1.68). Catalysed by dihydroxycyclohexadiene carboxylate dehydrogenase: benD.
7) New starting compound: m-Methylbenzoate <=> 1,6-Dihydroxy-5-methylcyclohexa-2,4-dienecarboxylate. m-Methylbenzoate + NADH + Oxygen + H+ <=> 1,6-Dihydroxy-5-methylcyclohexa-2,4-dienecarboxylate + NAD+ (R05665, EC 1.14.12.-). Catalysed by benzoate/toluate 1,2-dioxygenase subunit alpha: KPNIH29_14255; benzoate/toluate 1,2-dioxygenase subunit beta: KPNIH29_14250; benzoate/toluate 1,2-dioxygenase reductase component: KPNIH29_14245.
8) 1,6-Dihydroxy-5-methylcyclohexa-2,4-dienecarboxylate <=> 2,3-Dihydroxytoluene. 1,6-Dihydroxy-5-methylcyclohexa-2,4-dienecarboxylate + NAD+ <=> 2,3-Dihydroxytoluene + CO2 + NADH + H+ (R05309, EC 1.3.1.-). Catalysed by dihydroxycyclohexadiene carboxylate dehydrogenase: benD.

Lysine degradation, bacteria, L-lysine => succinate (module M00956, complete in this genome)
1) L-Lysine <=> Cadaverine. L-Lysine <=> Cadaverine + CO2 (R00462, EC 4.1.1.18). Catalysed by lysine decarboxylase: KPNIH29_04865, KPNIH29_06750.
2) Cadaverine <=> 5-Aminopentanal. Cadaverine + 2-Oxoglutarate <=> 5-Aminopentanal + L-Glutamate (R12214, EC 2.6.1.82). Catalysed by putrescine aminotransferase: KPNIH29_23020.
3) 5-Aminopentanal <=> 5-Aminopentanoate. 5-Aminopentanal + NAD+ + H2O <=> 5-Aminopentanoate + NADH + H+ (R12215, EC 1.2.1.19). Catalysed by aminobutyraldehyde dehydrogenase: KPNIH29_14530.
4) 5-Aminopentanoate <=> 5-Oxopentanoate. 5-Aminopentanoate + 2-Oxoglutarate <=> 5-Oxopentanoate + L-Glutamate (R02274, EC 2.6.1.48). Catalysed by 4-aminobutyrate aminotransferase / (S)-3-amino-2-methylpropionate transaminase / 5-aminovalerate transaminase: KPNIH29_05150.
5) 5-Oxopentanoate <=> Glutarate. 5-Oxopentanoate + NAD+ + H2O <=> Glutarate + NADH + H+ (R02401, EC 1.2.1.20). Catalysed by succinate-semialdehyde dehydrogenase / glutarate-semialdehyde dehydrogenase: KPNIH29_03375, gabD (KPNIH29_05155), gabD (KPNIH29_09440).
6) Glutarate + 2-Oxoglutarate <=> (S)-2-Hydroxyglutarate + Succinate. Glutarate + 2-Oxoglutarate + Oxygen <=> (S)-2-Hydroxyglutarate + Succinate + CO2 (R12216, EC 1.14.11.64). Catalysed by glutarate dioxygenase: KPNIH29_05165.
7) (S)-2-Hydroxyglutarate <=> 2-Oxoglutarate. (S)-2-Hydroxyglutarate + Quinone <=> 2-Oxoglutarate + Hydroquinone (R12217, EC 1.1.5.13). Catalysed by (S)-2-hydroxyglutarate dehydrogenase: KPNIH29_05160.

Homoprotocatechuate degradation, homoprotocatechuate => 2-oxohept-3-enedioate (module M00533, complete in this genome)
1) 3,4-Dihydroxyphenylacetate <=> 2-Hydroxy-5-carboxymethylmuconate semialdehyde. 3,4-Dihydroxyphenylacetate + Oxygen <=> 2-Hydroxy-5-carboxymethylmuconate semialdehyde (R03303, EC 1.13.11.15). Catalysed by 3,4-dihydroxyphenylacetate 2,3-dioxygenase: KPNIH29_03445.
2) 2-Hydroxy-5-carboxymethylmuconate semialdehyde <=> 5-Carboxymethyl-2-hydroxymuconate. 2-Hydroxy-5-carboxymethylmuconate semialdehyde + NAD+ + H2O <=> 5-Carboxymethyl-2-hydroxymuconate + NADH + H+ (R04418, EC 1.2.1.60). Catalysed by 5-carboxymethyl-2-hydroxymuconic-semialdehyde dehydrogenase: KPNIH29_03450.
3) 5-Carboxymethyl-2-hydroxymuconate <=> 5-Carboxy-2-oxohept-3-enedioate (R04379, EC 5.3.3.10). Catalysed by 5-carboxymethyl-2-hydroxymuconate isomerase: KPNIH29_03440.
4) 5-Carboxy-2-oxohept-3-enedioate <=> 2-Hydroxyhepta-2,4-dienedioate. 5-Carboxy-2-oxohept-3-enedioate <=> 2-Hydroxyhepta-2,4-dienedioate + CO2 (R04380, EC 4.1.1.68). Catalysed by 5-oxopent-3-ene-1,2,5-tricarboxylate decarboxylase / 2-hydroxyhepta-2,4-diene-1,7-dioate isomerase: KPNIH29_03455, KPNIH29_03460.
5) 2-Hydroxyhepta-2,4-dienedioate <=> 2-Oxohept-3-enedioate. 2-Oxohept-3-enedioate <=> 2-Hydroxyhepta-2,4-dienedioate (R04134, EC 5.3.3.-). Catalysed by 5-oxopent-3-ene-1,2,5-tricarboxylate decarboxylase / 2-hydroxyhepta-2,4-diene-1,7-dioate isomerase: KPNIH29_03455, KPNIH29_03460.

Ascorbate degradation, ascorbate => D-xylulose-5P (module M00550, complete in this genome)
1) Ascorbate <=> L-Ascorbate 6-phosphate. Protein N(pi)-phospho-L-histidine + Ascorbate <=> Protein histidine + L-Ascorbate 6-phosphate (R07671, EC 2.7.1.194). Catalysed by ascorbate PTS system EIIA or EIIAB component: KPNIH29_02335, KPNIH29_05675, cmtB (KPNIH29_13550); ascorbate PTS system EIIB component: KPNIH29_02330, KPNIH29_05670, KPNIH29_13545; ascorbate PTS system EIIC component: KPNIH29_02325, KPNIH29_05665, KPNIH29_13540.
2) L-Ascorbate 6-phosphate <=> 3-Dehydro-L-gulonate 6-phosphate. L-Ascorbate 6-phosphate + H2O <=> 3-Dehydro-L-gulonate 6-phosphate (R07677, EC 3.1.1.-). Catalysed by L-ascorbate 6-phosphate lactonase: KPNIH29_02320.
3) 3-Dehydro-L-gulonate 6-phosphate <=> L-Xylulose 5-phosphate. 3-Dehydro-L-gulonate 6-phosphate + H+ <=> L-Xylulose 5-phosphate + CO2 (R07125, EC 4.1.1.85). Catalysed by 3-dehydro-L-gulonate-6-phosphate decarboxylase: ulaD (KPNIH29_02340).
4) L-Xylulose 5-phosphate <=> L-Ribulose 5-phosphate. L-Ribulose 5-phosphate <=> L-Xylulose 5-phosphate (R03244, EC 5.1.3.22). Catalysed by L-ribulose-5-phosphate 3-epimerase: KPNIH29_02345.
5) L-Ribulose 5-phosphate <=> D-Xylulose 5-phosphate (R05850, EC 5.1.3.4). Catalysed by L-ribulose-5-phosphate 4-epimerase: araD (KPNIH29_02350), araD (KPNIH29_04115).

Galacturonate degradation, bacteria, galacturonate => pyruvate + glyceraldehyde-3P (module M00631, complete in this genome)
1) D-Galacturonate <=> D-Tagaturonate (R01983, EC 5.3.1.12). Catalysed by glucuronate isomerase: KPNIH29_23115.
2) D-Tagaturonate <=> D-Altronate. D-Altronate + NAD+ <=> D-Tagaturonate + NADH + H+ (R02555, EC 1.1.1.58). Catalysed by tagaturonate reductase: KPNIH29_03555, KPNIH29_12955.
3) D-Altronate <=> 2-Dehydro-3-deoxy-D-gluconate. D-Altronate <=> 2-Dehydro-3-deoxy-D-gluconate + H2O (R01540, EC 4.2.1.7). Catalysed by altronate hydrolase: KPNIH29_23110.
4) 2-Dehydro-3-deoxy-D-gluconate <=> 2-Dehydro-3-deoxy-6-phospho-D-gluconate. ATP + 2-Dehydro-3-deoxy-D-gluconate <=> ADP + 2-Dehydro-3-deoxy-6-phospho-D-gluconate (R01541, EC 2.7.1.45). Catalysed by 2-dehydro-3-deoxygluconokinase: KPNIH29_24920, KPNIH29_25120.
5) 2-Dehydro-3-deoxy-6-phospho-D-gluconate <=> Pyruvate + D-Glyceraldehyde 3-phosphate. 2-Dehydro-3-deoxy-6-phospho-D-gluconate <=> D-Glyceraldehyde 3-phosphate + Pyruvate (R05605, EC 4.1.2.14). Catalysed by 2-dehydro-3-deoxyphosphogluconate aldolase / (4S)-4-hydroxy-2-oxoglutarate aldolase: KPNIH29_16825.

Assimilatory sulfate reduction, sulfate => H2S (module M00176, complete in this genome)
1) Sulfate <=> Adenylyl sulfate. ATP + Sulfate <=> Diphosphate + Adenylyl sulfate (R00529, EC 2.7.7.4). Catalysed by sulfate adenylyltransferase subunit 1: cysN (KPNIH29_21030); sulfate adenylyltransferase subunit 2: KPNIH29_21035.
2) Adenylyl sulfate <=> 3'-Phosphoadenylyl sulfate. ATP + Adenylyl sulfate <=> ADP + 3'-Phosphoadenylyl sulfate (R00509, EC 2.7.1.25). Catalysed by adenylylsulfate kinase: KPNIH29_21025.
3) 3'-Phosphoadenylyl sulfate <=> Sulfite. Thioredoxin + 3'-Phosphoadenylyl sulfate <=> Thioredoxin disulfide + Sulfite + Adenosine 3',5'-bisphosphate (R02021, EC 1.8.4.8). Catalysed by phosphoadenosine phosphosulfate reductase: KPNIH29_21050.
4) Sulfite <=> Hydrogen sulfide. Hydrogen sulfide + 3 NADP+ + 3 H2O <=> Sulfite + 3 NADPH + 3 H+ (R00858, EC 1.8.1.2). Catalysed by sulfite reductase (NADPH) flavoprotein alpha-component: cysJ (KPNIH29_21060); sulfite reductase (NADPH) hemoprotein beta-component: KPNIH29_21055.

Catechol ortho-cleavage, catechol => 3-oxoadipate (module M00568, complete in this genome)
1) Catechol <=> cis,cis-Muconate. Catechol + Oxygen <=> cis,cis-Muconate (R00817, EC 1.13.11.1). Catalysed by catechol 1,2-dioxygenase: KPNIH29_14260.
2) cis,cis-Muconate <=> (S)-5-Oxo-2,5-dihydrofuran-2-acetate (R06989, EC 5.5.1.1). Catalysed by muconate cycloisomerase: KPNIH29_14270.
3) (S)-5-Oxo-2,5-dihydrofuran-2-acetate <=> 2-Oxo-2,3-dihydrofuran-5-acetate (R06990, EC 5.3.3.4). Catalysed by muconolactone D-isomerase: KPNIH29_14265.
4) 2-Oxo-2,3-dihydrofuran-5-acetate <=> 3-Oxoadipate. 2-Oxo-2,3-dihydrofuran-5-acetate + H2O <=> 3-Oxoadipate (R02991, EC 3.1.1.24). Catalysed by 3-oxoadipate enol-lactonase: KPNIH29_12420.

Assimilatory nitrate reduction, nitrate => ammonia (module M00531, complete in this genome)
1) Nitrate <=> Nitrite. Nitrite + Acceptor + H2O <=> Nitrate + Reduced acceptor (R00798, EC 1.7.99.-). Catalysed by nitrate reductase / nitrite oxidoreductase, alpha subunit: narZ (KPNIH29_14295), narZ (KPNIH29_16035); nitrate reductase / nitrite oxidoreductase, beta subunit: narH (KPNIH29_14300), narH (KPNIH29_16030); assimilatory nitrate reductase catalytic subunit: KPNIH29_16065; nitrate reductase gamma subunit: narI (KPNIH29_14310), narI (KPNIH29_16020).
2) Nitrite <=> Ammonia. Ammonia + 3 NAD+ + 2 H2O <=> Nitrite + 3 NADH + 3 H+ (R00787, EC 1.7.1.15, 1.7.1.4). Catalysed by nitrite reductase [NAD(P)H]: KPNIH29_16070; nitrite reductase (NADH) large subunit: KPNIH29_24280; nitrite reductase (NADH) small subunit: nirD (KPNIH29_24285). Alternatively: Ammonia + 3 NADP+ + 2 H2O <=> Nitrite + 3 NADPH + 3 H+ (R00789, EC 1.7.1.4). Catalysed by nitrite reductase [NAD(P)H]: KPNIH29_16070.

Phosphate acetyltransferase-acetate kinase pathway, acetyl-CoA => acetate (module M00579, complete in this genome)
1) Acetyl-CoA <=> Acetyl phosphate. Acetyl-CoA + Orthophosphate <=> CoA + Acetyl phosphate (R00230, EC 2.3.1.8). Catalysed by phosphate acetyltransferase: KPNIH29_18745.
2) Acetyl phosphate <=> Acetate. ATP + Acetate <=> ADP + Acetyl phosphate (R00315, EC 2.7.2.1). Catalysed by acetate kinase: KPNIH29_18740.

CAM (Crassulacean acid metabolism), dark (module M00168, complete in this genome)
1) Phosphoenolpyruvate + CO2 <=> Oxaloacetate. Orthophosphate + Oxaloacetate <=> H2O + Phosphoenolpyruvate + CO2 (R00345, EC 4.1.1.31). Catalysed by phosphoenolpyruvate carboxylase: KPNIH29_00475.
2) Oxaloacetate <=> (S)-Malate. (S)-Malate + NAD+ <=> Oxaloacetate + NADH + H+ (R00342, EC 1.1.1.37). Catalysed by malate dehydrogenase: KPNIH29_23725.

Reductive citrate cycle (Arnon-Buchanan cycle) (module M00173, partly present)
1) Acetyl-CoA <=> Pyruvate. 2 Reduced ferredoxin + Acetyl-CoA + CO2 + 2 H+ <=> 2 Oxidized ferredoxin + Pyruvate + CoA (R01196, EC 1.2.7.1). Catalysed by pyruvate-ferredoxin/flavodoxin oxidoreductase: KPNIH29_11655, KPNIH29_17520. Alternatively: Pyruvate + CoA + Oxidized flavodoxin <=> Acetyl-CoA + CO2 + Reduced flavodoxin (R10866, EC 1.2.8.1). Catalysed by pyruvate-ferredoxin/flavodoxin oxidoreductase: KPNIH29_11655, KPNIH29_17520.
2) Pyruvate <=> Phosphoenolpyruvate. ATP + Pyruvate + H2O <=> AMP + Phosphoenolpyruvate + Orthophosphate (R00199, EC 2.7.9.2). Catalysed by pyruvate, water dikinase: KPNIH29_15740.
3) Phosphoenolpyruvate <=> Oxaloacetate. Reaction R00345 (KPNIH29_00475), as in step 1 of module M00168.
4) Oxaloacetate <=> (S)-Malate. Reaction R00342 (KPNIH29_23725), as in step 2 of module M00168.
5) (S)-Malate <=> Fumarate. (S)-Malate <=> Fumarate + H2O (R01082, EC 4.2.1.2). Catalysed by fumarate hydratase D: KPNIH29_15575; fumarate hydratase, class I: KPNIH29_12020, KPNIH29_12440; fumarate hydratase, class II: fumC (KPNIH29_12025).
6) Fumarate <=> Succinate. Quinone + Succinate <=> Hydroquinone + Fumarate (R02164, EC 1.3.5.1). Catalysed by succinate dehydrogenase flavoprotein subunit: sdhA (KPNIH29_08025); succinate dehydrogenase iron-sulfur subunit: sdhB (KPNIH29_08030); succinate dehydrogenase cytochrome b subunit: sdhC (KPNIH29_08015); succinate dehydrogenase membrane anchor subunit: sdhD (KPNIH29_08020); succinate dehydrogenase flavoprotein subunit: KPNIH29_02150; succinate dehydrogenase iron-sulfur subunit: KPNIH29_02145; succinate dehydrogenase subunit C: KPNIH29_02140; succinate dehydrogenase subunit D: KPNIH29_02135. Alternatively: Succinate + NAD+ <=> Fumarate + NADH + H+ (R00402, EC 1.3.1.6). Catalysed by fumarate reductase (NADH): KPNIH29_12455.
7) Succinate <=> Succinyl-CoA. ATP + Succinate + CoA <=> ADP + Orthophosphate + Succinyl-CoA (R00405, EC 6.2.1.5). Catalysed by succinyl-CoA synthetase alpha subunit: KPNIH29_08050; succinyl-CoA synthetase beta subunit: sucC (KPNIH29_08045).
8) Succinyl-CoA <=> 2-Oxoglutarate. Reaction R01197.
9) 2-Oxoglutarate <=> Isocitrate. Isocitrate + NADP+ <=> 2-Oxoglutarate + CO2 + NADPH + H+ (R00267, EC 1.1.1.42). Catalysed by isocitrate dehydrogenase: KPNIH29_10120.
10) Isocitrate <=> cis-Aconitate. Isocitrate <=> cis-Aconitate + H2O (R01900, EC 4.2.1.3). Catalysed by aconitate hydratase: KPNIH29_11095; aconitate hydratase 2 / 2-methylisocitrate dehydratase: KPNIH29_04465.
11) cis-Aconitate <=> Citrate. Citrate <=> cis-Aconitate + H2O (R01325, EC 4.2.1.3). Catalysed by aconitate hydratase: KPNIH29_11095; aconitate hydratase 2 / 2-methylisocitrate dehydratase: KPNIH29_04465.
12) Citrate <=> (3S)-Citryl-CoA. Reaction R01322.
13) (3S)-Citryl-CoA <=> Oxaloacetate + Acetyl-CoA. Reaction R00354.

Reductive pentose phosphate cycle (Calvin cycle) (module M00165, partly present)
1) CO2 + D-Ribulose 1,5-bisphosphate <=> 3-Phospho-D-glycerate. Reaction R00024.
2) 3-Phospho-D-glycerate <=> 3-Phospho-D-glyceroyl phosphate. ATP + 3-Phospho-D-glycerate <=> ADP + 3-Phospho-D-glyceroyl phosphate (R01512, EC 2.7.2.3). Catalysed by phosphoglycerate kinase: KPNIH29_22260.
3) 3-Phospho-D-glyceroyl phosphate <=> D-Glyceraldehyde 3-phosphate. D-Glyceraldehyde 3-phosphate + Orthophosphate + NAD+ <=> 3-Phospho-D-glyceroyl phosphate + NADH + H+ (R01061, EC 1.2.1.12). Catalysed by glyceraldehyde 3-phosphate dehydrogenase (phosphorylating): KPNIH29_10690, KPNIH29_11950, KPNIH29_13335.
4) D-Glyceraldehyde 3-phosphate <=> Glycerone phosphate (R01015, EC 5.3.1.1). Catalysed by triosephosphate isomerase (TIM): KPNIH29_25600.
5) D-Glyceraldehyde 3-phosphate + Glycerone phosphate <=> D-Fructose 1,6-bisphosphate. D-Fructose 1,6-bisphosphate <=> Glycerone phosphate + D-Glyceraldehyde 3-phosphate (R01068, EC 4.1.2.13). Catalysed by fructose-bisphosphate aldolase, class II: KPNIH29_05655, KPNIH29_22255; fructose-bisphosphate aldolase, class I: KPNIH29_18010.
6) D-Fructose 1,6-bisphosphate <=> D-Fructose 6-phosphate. D-Fructose 1,6-bisphosphate + H2O <=> D-Fructose 6-phosphate + Orthophosphate (R00762, EC 3.1.3.11). Catalysed by fructose-1,6-bisphosphatase II: KPNIH29_25580; fructose-1,6-bisphosphatase I: KPNIH29_02525.
7) D-Fructose 6-phosphate + D-Glyceraldehyde 3-phosphate <=> D-Erythrose 4-phosphate + D-Xylulose 5-phosphate. Reaction R01067 (KPNIH29_07300, KPNIH29_07305, KPNIH29_08515, KPNIH29_08520, KPNIH29_10030, KPNIH29_19360, KPNIH29_22270), as in step 8 of module M00004.
8) D-Erythrose 4-phosphate + Glycerone phosphate <=> Sedoheptulose 1,7-bisphosphate. Sedoheptulose 1,7-bisphosphate <=> Glycerone phosphate + D-Erythrose 4-phosphate (R01829, EC 4.1.2.13). Catalysed by fructose-bisphosphate aldolase, class II: KPNIH29_05655, KPNIH29_22255; fructose-bisphosphate aldolase, class I: KPNIH29_18010.
9) From the product of step 7: D-Erythrose 4-phosphate + D-Fructose 6-phosphate <=> Sedoheptulose 7-phosphate + D-Glyceraldehyde 3-phosphate. Reaction R08575 (KPNIH29_03890, KPNIH29_10025, KPNIH29_19355), as in step 7 of module M00004.
10) From the product of step 8: Sedoheptulose 1,7-bisphosphate <=> Sedoheptulose 7-phosphate. Reaction R01845.
11) Sedoheptulose 7-phosphate + D-Glyceraldehyde 3-phosphate <=> D-Ribose 5-phosphate + D-Xylulose 5-phosphate. Reaction R01641 (KPNIH29_07300, KPNIH29_07305, KPNIH29_08515, KPNIH29_08520, KPNIH29_10030, KPNIH29_19360, KPNIH29_22270), as in step 6 of module M00004.
12) D-Ribose 5-phosphate <=> D-Ribulose 5-phosphate. Reaction R01056 (KPNIH29_22225, KPNIH29_10020), as in step 5 of module M00004.
13) From the product of step 11: D-Xylulose 5-phosphate <=> D-Ribulose 5-phosphate. Reaction R01529 (KPNIH29_24305), as in step 4 of module M00004.
14) D-Ribulose 5-phosphate <=> D-Ribulose 1,5-bisphosphate. ATP + D-Ribulose 5-phosphate <=> ADP + D-Ribulose 1,5-bisphosphate (R01523, EC 2.7.1.19). Catalysed by phosphoribulokinase: KPNIH29_24220.

Lysine degradation, bacteria, L-lysine => glutarate => succinate/acetyl-CoA (module M00957, partly present)
1) L-Lysine <=> 5-Aminopentanamide. Reaction R00449.
2) 5-Aminopentanamide <=> 5-Aminopentanoate. Reaction R02273.
3) 5-Aminopentanoate <=> 5-Oxopentanoate. Reaction R02274 (KPNIH29_05150), as in step 4 of module M00956.
4) 5-Oxopentanoate <=> Glutarate. Reaction R02401 (KPNIH29_03375, gabD), as in step 5 of module M00956.
5) Glutarate + 2-Oxoglutarate <=> (S)-2-Hydroxyglutarate + Succinate. Reaction R12216 (KPNIH29_05165), as in step 6 of module M00956.
6) (S)-2-Hydroxyglutarate <=> 2-Oxoglutarate. Reaction R12217 (KPNIH29_05160), as in step 7 of module M00956.
7) From the product of step 4: Glutarate <=> Glutaryl-CoA. Reaction R13035.
8) Glutaryl-CoA <=> Crotonoyl-CoA. Reaction R02488.
9) Crotonoyl-CoA <=> (S)-3-Hydroxybutanoyl-CoA. (S)-3-Hydroxybutanoyl-CoA <=> Crotonoyl-CoA + H2O (R03026, EC 4.2.1.17). Catalysed by enoyl-CoA hydratase: KPNIH29_11800; 3-hydroxyacyl-CoA dehydrogenase / enoyl-CoA hydratase / 3-hydroxybutyryl-CoA epimerase: fadJ; 3-hydroxyacyl-CoA dehydrogenase / enoyl-CoA hydratase / 3-hydroxybutyryl-CoA epimerase / enoyl-CoA isomerase: fadB.
10) (S)-3-Hydroxybutanoyl-CoA <=> Acetoacetyl-CoA. (S)-3-Hydroxybutanoyl-CoA + NAD+ <=> Acetoacetyl-CoA + NADH + H+ (R01975, EC 1.1.1.35). Catalysed by 3-hydroxyacyl-CoA dehydrogenase / enoyl-CoA hydratase / 3-hydroxybutyryl-CoA epimerase: fadJ; 3-hydroxyacyl-CoA dehydrogenase / enoyl-CoA hydratase / 3-hydroxybutyryl-CoA epimerase / enoyl-CoA isomerase: fadB.
11) Acetoacetyl-CoA <=> Acetyl-CoA. 2 Acetyl-CoA <=> CoA + Acetoacetyl-CoA (R00238, EC 2.3.1.16, 2.3.1.9). Catalysed by acetyl-CoA C-acetyltransferase: KPNIH29_13250, KPNIH29_15190, KPNIH29_21785; acetyl-CoA acyltransferase: fadA, fadI.

Xylene degradation, xylene => methylbenzoate (module M00537, partly present)
1) p-Xylene <=> 4-Methylbenzyl alcohol. Reaction R05288.
2) 4-Methylbenzyl alcohol <=> p-Tolualdehyde. 4-Methylbenzyl alcohol + NAD+ <=> p-Tolualdehyde + NADH + H+ (R05282, EC 1.1.1.90). Catalysed by aryl-alcohol dehydrogenase: KPNIH29_14645.
3) p-Tolualdehyde <=> Toluate. p-Tolualdehyde + NADP+ + H2O <=> Toluate + NADPH + H+ (R05289, EC 1.2.1.28). Catalysed by benzaldehyde dehydrogenase (NAD): KPNIH29_14500.
4) New starting compound: o-Xylene <=> 2-Methylbenzyl alcohol. Reaction R05442.
5) 2-Methylbenzyl alcohol <=> 2-Methylbenzaldehyde. 2-Methylbenzyl alcohol + NAD+ <=> 2-Methylbenzaldehyde + NADH + H+ (R05348, EC 1.1.1.90). Catalysed by aryl-alcohol dehydrogenase: KPNIH29_14645.
6) 2-Methylbenzaldehyde <=> o-Toluate. 2-Methylbenzaldehyde + NADP+ + H2O <=> o-Toluate + NADPH + H+ (R05663, EC 1.2.1.28). Catalysed by benzaldehyde dehydrogenase (NAD): KPNIH29_14500.
7) New starting compound: m-Xylene <=> 3-Methylbenzyl alcohol. Reaction R05443.
